A KEGG organism pathway
Organism: Pseudomonas aeruginosa UCBPP-PA14 (Prokaryotes > Bacteria > other Gammaproteobacteria > Pseudomonas) (part 8 of 10)
Genes are placed on KEGG's reference pathway by orthology. The organism may not use every step.

Further reactions
- Succinate semialdehyde <=> 2,4-Dihydroxyhept-2-enedioate. Succinate semialdehyde + Pyruvate <=> 2,4-Dihydroxyhept-2-enedioate (R01647, EC 4.1.2.52). Catalysed by 4-hydroxy-2-oxoheptanedioate aldolase: hpcH (PA14_10570).
- 2-Methylpropanoyl-CoA <=> 2-Methylprop-2-enoyl-CoA. 2-Methylpropanoyl-CoA + Acceptor <=> 2-Methylprop-2-enoyl-CoA + Reduced acceptor (R02661, EC 1.3.8.1, 1.3.8.7). Catalysed by butyryl-CoA dehydrogenase: acdA; acyl-CoA dehydrogenase: PA14_31580, PA14_35970, PA14_44590, PA14_52900, PA14_65820, PA14_66040.
- 2-Methylprop-2-enoyl-CoA <=> (S)-3-Hydroxyisobutyryl-CoA. 2-Methylprop-2-enoyl-CoA + H2O <=> (S)-3-Hydroxyisobutyryl-CoA (R04224, EC 4.2.1.17). Catalysed by enoyl-CoA hydratase: fadB, PA14_43440; 3-hydroxyacyl-CoA dehydrogenase / enoyl-CoA hydratase / 3-hydroxybutyryl-CoA epimerase: fadB; 3-hydroxyacyl-CoA dehydrogenase / enoyl-CoA hydratase / 3-hydroxybutyryl-CoA epimerase / enoyl-CoA isomerase: foaA.
- (S)-3-Hydroxyisobutyrate <=> (S)-Methylmalonate semialdehyde. (S)-3-Hydroxyisobutyrate + NAD+ <=> (S)-Methylmalonate semialdehyde + NADH + H+ (R05066, EC 1.1.1.31). Catalysed by 3-hydroxyisobutyrate dehydrogenase: mmsB (PA14_18140).
- (S)-Methylmalonate semialdehyde <=> Propanoyl-CoA. (S)-Methylmalonate semialdehyde + CoA + NAD+ <=> Propanoyl-CoA + CO2 + NADH + H+ (R00935, EC 1.2.1.27). Catalysed by malonate-semialdehyde dehydrogenase (acetylating) / methylmalonate-semialdehyde dehydrogenase: mmsA, PA14_54620.
- (S)-Methylmalonate semialdehyde <=> Methylmalonate. (S)-Methylmalonate semialdehyde + NAD+ + H2O <=> Methylmalonate + NADH + H+ (R03869, EC 1.2.1.3). Catalysed by aldehyde dehydrogenase (NAD+): pchA.
- (S)-Methylmalonate semialdehyde <=> L-3-Aminoisobutanoate. L-Alanine + (S)-Methylmalonate semialdehyde <=> Pyruvate + L-3-Aminoisobutanoate (R04187, EC 2.6.1.18). Catalysed by beta-alanine--pyruvate transaminase: aptA, bioA.
- 2-Methylpropanoyl-CoA <=> [Dihydrolipoyllysine-residue (2-methylpropanoyl)transferase] S-(2-methylpropanoyl)dihydrolipoyllysine. 2-Methylpropanoyl-CoA + Enzyme N6-(dihydrolipoyl)lysine <=> CoA + [Dihydrolipoyllysine-residue (2-methylpropanoyl)transferase] S-(2-methylpropanoyl)dihydrolipoyllysine (R02662, EC 2.3.1.168). Catalysed by 2-oxoisovalerate dehydrogenase E2 component (dihydrolipoyl transacylase): PA14_19920, bkdB.
- D-Phenylalanine <=> Phenylpyruvate. D-Phenylalanine + H2O + Quinone <=> Phenylpyruvate + Ammonia + Hydroquinone (R01374, EC 1.4.5.1). Catalysed by D-amino-acid dehydrogenase: PA14_67150, dadA (PA14_70040).
- Phenylpyruvate <=> 2-Hydroxyphenylacetate. Phenylpyruvate + Oxygen <=> 2-Hydroxyphenylacetate + CO2 (R01372, EC 1.13.11.27). Catalysed by 4-hydroxyphenylpyruvate dioxygenase: hpd.
- 2-Phenylacetamide <=> Phenylacetic acid. 2-Phenylacetamide + H2O <=> Phenylacetic acid + Ammonia (R02540, EC 3.5.1.4). Catalysed by amidase: PA14_10040, amiE (PA14_20560), PA14_55200, PA14_56450.
- Phenylacetic acid <=> Phenylacetaldehyde. Phenylacetaldehyde + NAD+ + H2O <=> Phenylacetic acid + NADH + H+ (R02536, EC 1.2.1.39). Catalysed by phenylacetaldehyde dehydrogenase: styD (PA14_11190).
- 2,5-Dihydroxybenzoate <=> Maleylpyruvate. 2,5-Dihydroxybenzoate + Oxygen <=> Maleylpyruvate (R02656, EC 1.13.11.4). Catalysed by gentisate 1,2-dioxygenase: gtdA (PA14_32690).
- 3-Fumarylpyruvate <=> Fumarate + Pyruvate. 3-Fumarylpyruvate + H2O <=> Fumarate + Pyruvate (R01085, EC 3.7.1.20). Catalysed by fumarylpyruvate hydrolase: PA14_32670.
- L-Phenylalanine <=> N-Acetyl-L-phenylalanine. Acetyl-CoA + L-Phenylalanine <=> CoA + N-Acetyl-L-phenylalanine (R00693, EC 2.3.1.53). Catalysed by L-phenylalanine/L-methionine N-acetyltransferase: PA14_46440.
- L-Phenylalanine <=> L-Tyrosine. Tetrahydrobiopterin + L-Phenylalanine + Oxygen <=> Dihydrobiopterin + L-Tyrosine + H2O (R01795, EC 1.14.16.1). Catalysed by phenylalanine-4-hydroxylase: phhA (PA14_52990).
- 4-Hydroxyphenylacetaldehyde <=> 4-Hydroxyphenylacetate. 4-Hydroxyphenylacetaldehyde + NAD+ + H2O <=> 4-Hydroxyphenylacetate + NADH + H+ (R02695, EC 1.2.1.39). Catalysed by phenylacetaldehyde dehydrogenase: styD.
- 4-Hydroxyphenylacetate <=> 3,4-Dihydroxyphenylacetate. 4-Hydroxyphenylacetate + Oxygen + NADH + H+ <=> 3,4-Dihydroxyphenylacetate + NAD+ + H2O (R02698, EC 1.14.14.9). Catalysed by 4-hydroxyphenylacetate 3-monooxygenase: hpaA (PA14_11000); flavin reductase (NADH): hpaC.
- Mandelonitrile <=> Prunasin. Prunasin + H2O <=> Mandelonitrile + D-Glucose (R02558, EC 3.2.1.21). Catalysed by beta-glucosidase: bglX (PA14_42230).
- Prunasin <=> Amygdalin. Prunasin + D-Glucose <=> Amygdalin + H2O (R02985, EC 3.2.1.21). Catalysed by beta-glucosidase: bglX.
- Quercetin <=> Isoquercitrin. Isoquercitrin + H2O <=> Quercetin + beta-D-Glucose (R13065, EC 3.2.1.21). Catalysed by beta-glucosidase: bglX.
- Itaconate <=> Itaconyl-CoA. ATP + Itaconate + CoA <=> ADP + Orthophosphate + Itaconyl-CoA (R02404, EC 6.2.1.5). Catalysed by succinyl-CoA synthetase alpha subunit: sucD; succinyl-CoA synthetase beta subunit: sucC.
- Itaconate <=> Itaconyl-CoA. Succinyl-CoA + Itaconate <=> Succinate + Itaconyl-CoA (R02407, EC 2.8.3.-). Catalysed by itaconate CoA-transferase: PA14_52870.
- GTP <=> GMP. GTP + H2O <=> GMP + Diphosphate (R00426, EC 3.6.1.9). Catalysed by nucleoside triphosphate diphosphatase: mazG.
- GTP <=> Guanosine 3'-diphosphate 5'-triphosphate. ATP + GTP <=> AMP + Guanosine 3'-diphosphate 5'-triphosphate (R00429, EC 2.7.6.5). Catalysed by GTP pyrophosphokinase: relA (PA14_52180); GTP diphosphokinase / guanosine-3',5'-bis(diphosphate) 3'-diphosphatase: spoT (PA14_70470).
- Guanosine 3'-diphosphate 5'-triphosphate <=> Guanosine 3',5'-bis(diphosphate). Guanosine 3'-diphosphate 5'-triphosphate + H2O <=> Guanosine 3',5'-bis(diphosphate) + Orthophosphate (R03409, EC 3.6.1.11, 3.6.1.40). Catalysed by exopolyphosphatase / guanosine-5'-triphosphate,3'-diphosphate pyrophosphatase: ppx (PA14_69220).
- Guanosine 3',5'-bis(diphosphate) <=> GDP. Guanosine 3',5'-bis(diphosphate) + H2O <=> GDP + Diphosphate (R00336, EC 3.1.7.2). Catalysed by GTP diphosphokinase / guanosine-3',5'-bis(diphosphate) 3'-diphosphatase: spoT.
- GDP <=> GTP. GTP + Pyruvate <=> GDP + Phosphoenolpyruvate (R00430, EC 2.7.1.40). Catalysed by pyruvate kinase: pykF, pykA.
- GTP <=> 3',5'-Cyclic GMP. GTP <=> 3',5'-Cyclic GMP + Diphosphate (R00434, EC 4.6.1.1). Catalysed by adenylate cyclase: cyaB (PA14_22620); adenylate cyclase, class 1: cyaA (PA14_69610).
- Guanine <=> GMP. GMP + Diphosphate <=> Guanine + 5-Phospho-alpha-D-ribose 1-diphosphate (R01229, EC 2.4.2.22, 2.4.2.8). Catalysed by hypoxanthine phosphoribosyltransferase: hpt (PA14_61460); xanthine phosphoribosyltransferase: xpt (PA14_69940).
- Xanthine <=> Xanthosine 5'-phosphate. Xanthosine 5'-phosphate + Diphosphate <=> Xanthine + 5-Phospho-alpha-D-ribose 1-diphosphate (R02142, EC 2.4.2.22, 2.4.2.8). Catalysed by hypoxanthine phosphoribosyltransferase: hpt; xanthine phosphoribosyltransferase: xpt.
- Xanthosine 5'-phosphate <=> Xanthosine. Xanthosine 5'-phosphate + H2O <=> Xanthosine + Orthophosphate (R02719, EC 3.1.3.5). Catalysed by 5'/3'-nucleotidase: surE.
- Xanthosine <=> Xanthine. Xanthosine + Orthophosphate <=> Xanthine + alpha-D-Ribose 1-phosphate (R02297, EC 2.4.2.1). Catalysed by purine/pyrimidine-nucleoside phosphorylase: yaiE.
- dGTP <=> dGMP. dGTP + H2O <=> dGMP + Diphosphate (R01855, EC 3.6.1.-). Catalysed by XTP/dITP diphosphohydrolase: PA14_05050.
- dGTP <=> Deoxyguanosine. dGTP + H2O <=> Deoxyguanosine + Triphosphate (R01856, EC 3.1.5.1). Catalysed by dGTPase: PA14_24730, dgt (PA14_49840).
- Deoxyguanosine <=> dGMP. dGMP + H2O <=> Deoxyguanosine + Orthophosphate (R01968, EC 3.1.3.5). Catalysed by 5'/3'-nucleotidase: surE.
- GTP <=> dGTP. GTP + Formate <=> dGTP + CO2 + H2O (R11633, EC 1.1.98.6). Catalysed by ribonucleoside-triphosphate reductase (formate): nrdD (PA14_39690).
- Dihydrofolate <=> Folate. Dihydrofolate + NAD+ <=> Folate + NADH + H+ (R02235, EC 1.5.1.3). Catalysed by dihydrofolate reductase: folA.
- Folate <=> Tetrahydrofolate. Tetrahydrofolate + 2 NAD+ <=> Folate + 2 NADH + 2 H+ (R00937, EC 1.5.1.3). Catalysed by dihydrofolate reductase: folA.
- Tetrahydrofolate <=> 10-Formyltetrahydrofolate. 10-Formyltetrahydrofolate + H2O <=> Formate + Tetrahydrofolate (R00944, EC 3.5.1.10). Catalysed by formyltetrahydrofolate deformylase: purU1 (PA14_56060), purU2 (PA14_71530).
- Folinic acid <=> 5,10-Methenyltetrahydrofolate. ATP + Folinic acid + H+ <=> ADP + Orthophosphate + 5,10-Methenyltetrahydrofolate (R02301, EC 6.3.3.2). Catalysed by 5-formyltetrahydrofolate cyclo-ligase: PA14_69040.
- Tetrahydrofolate <=> 10-Formyltetrahydrofolate. L-Methionyl-tRNA + 10-Formyltetrahydrofolate <=> Tetrahydrofolate + N-Formylmethionyl-tRNA (R03940, EC 2.1.2.9). Catalysed by methionyl-tRNA formyltransferase: fmt.
- Tetrahydrofolate <=> 5,10-Methenyltetrahydrofolate. 5'-Phosphoribosylglycinamide + 5,10-Methenyltetrahydrofolate + H2O <=> 5'-Phosphoribosyl-N-formylglycinamide + Tetrahydrofolate (R04326, EC 2.1.2.2). Catalysed by phosphoribosylglycinamide formyltransferase 1: purN.
- Folate <=> Tetrahydrofolate. Tetrahydrofolate + 2 NADP+ <=> Folate + 2 NADPH + 2 H+ (R00940, EC 1.5.1.3). Catalysed by dihydrofolate reductase: folA.
- Dihydrofolate <=> Folate. Dihydrofolate + NADP+ <=> Folate + NADPH + H+ (R02236, EC 1.5.1.3). Catalysed by dihydrofolate reductase: folA.
- L-Methionine <=> Methanethiol. O-Acetyl-L-homoserine + Methanethiol <=> L-Methionine + Acetate (R00651, EC 2.5.1.49). Catalysed by O-acetylhomoserine (thiol)-lyase: metY (PA14_66440).
- Thiosulfate <=> Sulfite. Thiosulfate + Cyanide ion <=> Sulfite + Thiocyanate (R01931, EC 2.8.1.1). Catalysed by thiosulfate/3-mercaptopyruvate sulfurtransferase: sseA, rhdA; thiosulfate sulfurtransferase: glpE (PA14_07690).
- P1,P4-Bis(5'-adenosyl)tetraphosphate <=> ADP. P1,P4-Bis(5'-adenosyl)tetraphosphate + H2O <=> 2 ADP (R00125, EC 3.6.1.41). Catalysed by bis(5'-nucleosyl)-tetraphosphatase (symmetrical): apaH (PA14_07700).
- AMP <=> Adenine. AMP + H2O <=> Adenine + D-Ribose 5-phosphate (R00182, EC 3.2.2.4). Catalysed by AMP nucleosidase: PA14_12490; pyrimidine/purine-5'-nucleotide nucleosidase: PA14_10730.
- Adenosine <=> Adenine. Adenosine + Orthophosphate <=> Adenine + alpha-D-Ribose 1-phosphate (R01561, EC 2.4.2.1). Catalysed by purine-nucleoside/S-methyl-5'-thioadenosine phosphorylase / adenosine deaminase: PA14_45440, PA14_60200; purine/pyrimidine-nucleoside phosphorylase: yaiE.
- AMP <=> Adenine. AMP + Diphosphate <=> Adenine + 5-Phospho-alpha-D-ribose 1-diphosphate (R00190, EC 2.4.2.7). Catalysed by adenine phosphoribosyltransferase: apt (PA14_44500).
- ATP <=> AMP. ATP + H2O <=> AMP + Diphosphate (R00087, EC 3.6.1.9). Catalysed by nucleoside triphosphate diphosphatase: mazG.
- ATP <=> 3',5'-Cyclic AMP. ATP <=> 3',5'-Cyclic AMP + Diphosphate (R00089, EC 4.6.1.1). Catalysed by adenylate cyclase: cyaB; adenylate cyclase, class 1: cyaA.
- 3',5'-Cyclic AMP <=> AMP. 3',5'-Cyclic AMP + H2O <=> AMP (R00191, EC 3.1.4.53). Catalysed by 3',5'-cyclic-AMP phosphodiesterase: icc (PA14_65690).
- dATP <=> dADP. dATP + Pyruvate <=> dADP + Phosphoenolpyruvate (R01138, EC 2.7.1.40). Catalysed by pyruvate kinase: pykF, pykA.
- dADP <=> dAMP. ATP + dAMP <=> ADP + dADP (R01547, EC 2.7.4.3). Catalysed by adenylate kinase: adk.
- dAMP <=> Deoxyadenosine. dAMP + H2O <=> Deoxyadenosine + Orthophosphate (R02088, EC 3.1.3.5). Catalysed by 5'/3'-nucleotidase: surE.
- ATP <=> dATP. ATP + Formate <=> dATP + CO2 + H2O (R11634, EC 1.1.98.6). Catalysed by ribonucleoside-triphosphate reductase (formate): nrdD.
- Dimethyl sulfone <=> Methanesulfonic acid. Dimethyl sulfone + 2 Reduced FMN + 2 Oxygen <=> Methanesulfonic acid + Formaldehyde + 2 FMN + 2 H2O (R10203, EC 1.14.14.35). Catalysed by dimethylsulfone monooxygenase: PA14_12710.
- Methanesulfonic acid <=> Sulfite. Methanesulfonic acid + Reduced FMN + Oxygen <=> FMN + Sulfite + H2O + Formaldehyde (R10206, EC 1.14.14.34, 1.14.14.5). Catalysed by FMN reductase: ssuE (PA14_19530), msuE (PA14_34180); alkanesulfonate monooxygenase: ssuD (PA14_19560), PA14_30460, PA14_30490, msuD (PA14_34190).
- L-Methionine <=> L-Methionine S-oxide. L-Methionine + Thioredoxin disulfide + H2O <=> L-Methionine S-oxide + Thioredoxin (R02025, EC 1.8.4.14). Catalysed by L-methionine (R)-S-oxide reductase: PA14_27570.
- Cob(I)yrinate a,c diamide <=> Adenosyl cobyrinate a,c diamide. Cob(I)yrinate a,c diamide + ATP <=> Adenosyl cobyrinate a,c diamide + Triphosphate (R05220, EC 2.5.1.17). Catalysed by cob(I)alamin adenosyltransferase: PA14_57180; cob(I)alamin adenosyltransferase: cobO.
- 1-(5'-Phosphoribosyl)-5-amino-4-imidazolecarboxamide <=> 5-Amino-4-imidazolecarboxyamide. 1-(5'-Phosphoribosyl)-5-amino-4-imidazolecarboxamide + Diphosphate <=> 5-Amino-4-imidazolecarboxyamide + 5-Phospho-alpha-D-ribose 1-diphosphate (R04378, EC 2.4.2.7). Catalysed by adenine phosphoribosyltransferase: apt.
- Hypoxanthine <=> Adenine. Adenine + H2O <=> Hypoxanthine + Ammonia (R01244, EC 3.5.4.2). Catalysed by adenine deaminase: add (PA14_01830).
- IMP <=> Hypoxanthine. IMP + Diphosphate <=> Hypoxanthine + 5-Phospho-alpha-D-ribose 1-diphosphate (R01132, EC 2.4.2.8). Catalysed by hypoxanthine phosphoribosyltransferase: hpt.
- Dimethylallyl diphosphate <=> tRNA containing 6-isopentenyladenosine. Dimethylallyl diphosphate + tRNA adenine <=> Diphosphate + tRNA containing 6-isopentenyladenosine (R01122, EC 2.5.1.75). Catalysed by tRNA dimethylallyltransferase: miaA (PA14_65320).
- 3-Methyl-2-oxobutanoic acid <=> L-Valine. L-Valine + Pyruvate <=> 3-Methyl-2-oxobutanoic acid + L-Alanine (R01215, EC 2.6.1.66). Catalysed by alanine-synthesizing transaminase: yfbQ.
- 3-Methyl-2-oxobutanoic acid <=> L-Valine. L-Valine + H2O + NAD+ <=> 3-Methyl-2-oxobutanoic acid + Ammonia + NADH + H+ (R01434, EC 1.4.1.9). Catalysed by leucine dehydrogenase: ldh (PA14_19870).
- 3-Methyl-2-oxobutanoic acid <=> [Dihydrolipoyllysine-residue (2-methylpropanoyl)transferase] S-(2-methylpropanoyl)dihydrolipoyllysine. 3-Methyl-2-oxobutanoic acid + Enzyme N6-(lipoyl)lysine <=> [Dihydrolipoyllysine-residue (2-methylpropanoyl)transferase] S-(2-methylpropanoyl)dihydrolipoyllysine + CO2 (R01701, EC 1.2.4.4). Catalysed by 2-oxoisovalerate dehydrogenase E1 component subunit alpha: PA14_19900, bkdA1; 2-oxoisovalerate dehydrogenase E1 component subunit beta: pdhB, bkdA2.
- 2-Oxobutanoate <=> 2-(alpha-Hydroxypropyl)thiamine diphosphate. 2-Oxobutanoate + Thiamin diphosphate <=> 2-(alpha-Hydroxypropyl)thiamine diphosphate + CO2 (R10996, EC 1.2.4.4). Catalysed by 2-oxoisovalerate dehydrogenase E1 component subunit alpha: PA14_19900, bkdA1; 2-oxoisovalerate dehydrogenase E1 component subunit beta: pdhB, bkdA2.
- 2-(alpha-Hydroxypropyl)thiamine diphosphate <=> Enzyme N6-(S-propyldihydrolipoyl)lysine. 2-(alpha-Hydroxypropyl)thiamine diphosphate + Enzyme N6-(lipoyl)lysine <=> Enzyme N6-(S-propyldihydrolipoyl)lysine + Thiamin diphosphate (R10997, EC 1.2.4.4). Catalysed by 2-oxoisovalerate dehydrogenase E1 component subunit alpha: PA14_19900, bkdA1; 2-oxoisovalerate dehydrogenase E1 component subunit beta: pdhB, bkdA2.
- (S)-3-Methyl-2-oxopentanoic acid <=> L-Isoleucine. L-Isoleucine + NAD+ + H2O <=> (S)-3-Methyl-2-oxopentanoic acid + Ammonia + NADH + H+ (R02196, EC 1.4.1.9). Catalysed by leucine dehydrogenase: ldh.
- (S)-3-Methyl-2-oxopentanoic acid <=> [Dihydrolipoyllysine-residue (2-methylpropanoyl)transferase] S-(2-methylbutanoyl)dihydrolipoyllysine. (S)-3-Methyl-2-oxopentanoic acid + Enzyme N6-(lipoyl)lysine <=> [Dihydrolipoyllysine-residue (2-methylpropanoyl)transferase] S-(2-methylbutanoyl)dihydrolipoyllysine + CO2 (R04225, EC 1.2.4.4). Catalysed by 2-oxoisovalerate dehydrogenase E1 component subunit alpha: PA14_19900, bkdA1; 2-oxoisovalerate dehydrogenase E1 component subunit beta: pdhB, bkdA2.
- (S)-2-Methylbutanoyl-CoA <=> [Dihydrolipoyllysine-residue (2-methylpropanoyl)transferase] S-(2-methylbutanoyl)dihydrolipoyllysine. (S)-2-Methylbutanoyl-CoA + Enzyme N6-(dihydrolipoyl)lysine <=> CoA + [Dihydrolipoyllysine-residue (2-methylpropanoyl)transferase] S-(2-methylbutanoyl)dihydrolipoyllysine (R03174, EC 2.3.1.168). Catalysed by 2-oxoisovalerate dehydrogenase E2 component (dihydrolipoyl transacylase): PA14_19920, bkdB.
- D-Fructose <=> D-Fructose 6-phosphate. ATP + D-Fructose <=> ADP + D-Fructose 6-phosphate (R00760, EC 2.7.1.4). Catalysed by fructokinase: mtlZ (PA14_34340).
- D-Fructose 1-phosphate <=> Glycerone phosphate. D-Fructose 1-phosphate <=> Glycerone phosphate + D-Glyceraldehyde (R02568, EC 4.1.2.13). Catalysed by fructose-bisphosphate aldolase, class II: fda.
- D-Fructose 1-phosphate <=> D-Fructose 1,6-bisphosphate. ATP + D-Fructose 1-phosphate <=> ADP + D-Fructose 1,6-bisphosphate (R13203, EC 2.7.1.56). Catalysed by 1-phosphofructokinase: fruK (PA14_18260).
- D-Fructose <=> D-Fructose 1-phosphate. Protein N(pi)-phospho-L-histidine + D-Fructose <=> Protein histidine + D-Fructose 1-phosphate (R03232, EC 2.7.1.202). Catalysed by fructose PTS system EIIBC or EIIC component: fruA (PA14_18275).
- beta-D-Glucose <=> beta-D-Glucose 6-phosphate. ATP + beta-D-Glucose <=> ADP + beta-D-Glucose 6-phosphate (R01600, EC 2.7.1.2). Catalysed by glucokinase: glk.
- CTP <=> CMP. CTP + H2O <=> CMP + Diphosphate (R00515, EC 3.6.1.9, 3.6.1.-). Catalysed by nucleoside triphosphate diphosphatase: mazG; nucleoside triphosphate pyrophosphatase: maf (PA14_58110).
- CMP <=> Cytosine. CMP + H2O <=> Cytosine + D-Ribose 5-phosphate (R00510, EC 3.2.2.10). Catalysed by pyrimidine/purine-5'-nucleotide nucleosidase: PA14_10730.
- CMP <=> Cytidine. CMP + H2O <=> Cytidine + Orthophosphate (R00511, EC 3.1.3.5). Catalysed by 5'/3'-nucleotidase: surE.
- Uracil <=> Cytosine. Cytosine + H2O <=> Uracil + Ammonia (R00974, EC 3.5.4.1). Catalysed by cytosine/creatinine deaminase: codA (PA14_05690).
- Cytidine <=> Cytosine. Cytidine + Orthophosphate <=> Cytosine + alpha-D-Ribose 1-phosphate (R02296, EC 2.4.2.2). Catalysed by purine/pyrimidine-nucleoside phosphorylase: yaiE.
- CDP <=> CMP. ATP + CMP <=> ADP + CDP (R00512, EC 2.7.4.25). Catalysed by CMP/dCMP kinase: cmk (PA14_23320).
- dCTP <=> dUTP. dCTP + H2O <=> dUTP + Ammonia (R02325, EC 3.5.4.13). Catalysed by dCTP deaminase: dcd (PA14_19090), dtd (PA14_60100), dcd2 (PA14_60120).
- dUDP <=> dUMP. ATP + dUMP <=> ADP + dUDP (R02098, EC 2.7.4.9). Catalysed by dTMP kinase: tmk.
- dUTP <=> UTP. UTP + Formate <=> dUTP + CO2 + H2O (R11635, EC 1.1.98.6). Catalysed by ribonucleoside-triphosphate reductase (formate): nrdD.
- CTP <=> dCTP. CTP + Formate <=> dCTP + CO2 + H2O (R11636, EC 1.1.98.6). Catalysed by ribonucleoside-triphosphate reductase (formate): nrdD.
- D-Serine <=> Pyruvate. D-Serine <=> Pyruvate + Ammonia (R00221, EC 4.3.1.18). Catalysed by D-serine dehydratase: dsdA (PA14_20650).
- L-Serine <=> Dehydroalanine. L-Serine <=> Dehydroalanine + H2O (R00590, EC 4.3.1.17). Catalysed by L-serine dehydratase: sdaA, sdaB.
- L-Serine <=> L-Cysteine. L-Serine + Hydrogen sulfide <=> L-Cysteine + H2O (R00891, EC 4.2.1.22). Catalysed by cystathionine beta-synthase: PA14_05220.
- L-Serine <=> 5,10-Methylenetetrahydromethanopterin. L-Serine + 5,6,7,8-Tetrahydromethanopterin <=> 5,10-Methylenetetrahydromethanopterin + Glycine + H2O (R09099, EC 2.1.2.1). Catalysed by glycine hydroxymethyltransferase: glyA2, glyA, glyA1.
- D-Glycerate <=> 2-Hydroxy-3-oxopropanoate. D-Glycerate + NAD+ <=> 2-Hydroxy-3-oxopropanoate + NADH + H+ (R01745, EC 1.1.1.60). Catalysed by 2-hydroxy-3-oxopropionate reductase: glxR (PA14_45020).
- D-Glycerate <=> 2-Hydroxy-3-oxopropanoate. D-Glycerate + NADP+ <=> 2-Hydroxy-3-oxopropanoate + NADPH + H+ (R01747, EC 1.1.1.60). Catalysed by 2-hydroxy-3-oxopropionate reductase: glxR.
- Chitin <=> N-Acetyl-D-glucosamine. Chitin + H2O <=> N-Acetyl-D-glucosamine + Chitin (R01206, EC 3.2.1.14). Catalysed by chitinase: chiC (PA14_34870).
- N-Acetyl-D-glucosamine <=> N-Acetyl-alpha-D-glucosamine 1-phosphate. N-Acetyl-D-glucosamine + ATP <=> N-Acetyl-alpha-D-glucosamine 1-phosphate + ADP (R08968, EC 2.7.1.162, 2.7.1.-). Catalysed by N-acetylmuramate 1-kinase: PA14_07780.
- Chitin <=> Chitobiose. Chitin + H2O <=> Chitobiose + Chitin (R02334, EC 3.2.1.14). Catalysed by chitinase: chiC.
- Chitobiose <=> N-Acetyl-D-glucosamine. Chitobiose + H2O <=> 2 N-Acetyl-D-glucosamine (R00022, EC 3.2.1.52). Catalysed by beta-N-acetylhexosaminidase: nagZ (PA14_25195).
- Uroporphyrinogen I <=> Coproporphyrinogen I. Uroporphyrinogen I <=> Coproporphyrinogen I + 4 CO2 (R04972, EC 4.1.1.37). Catalysed by uroporphyrinogen decarboxylase: hemE.
- Protoporphyrin <=> Magnesium protoporphyrin. ATP + Protoporphyrin + Magnesium cation + H2O <=> ADP + Orthophosphate + Magnesium protoporphyrin + 2 H+ (R03877, EC 6.6.1.1). Catalysed by magnesium chelatase subunit I: PA14_25990.
- Heme <=> Heme O. Heme + H2O + trans,trans-Farnesyl diphosphate <=> Heme O + Diphosphate (R07411, EC 2.5.1.141). Catalysed by heme o synthase: ctaB (PA14_01380), cyoE (PA14_47150).
- Heme O <=> Heme A. Heme O + H2O + 2 Acceptor <=> Heme A + 2 Reduced acceptor (R07412, EC 1.17.99.9). Catalysed by heme a synthase: ctaA (PA14_01360).
- Hydroxyproline <=> L-1-Pyrroline-3-hydroxy-5-carboxylate. Hydroxyproline + NAD+ <=> L-1-Pyrroline-3-hydroxy-5-carboxylate + NADH + H+ (R03291, EC 1.5.1.2). Catalysed by pyrroline-5-carboxylate reductase: proC.
- Hydroxyproline <=> L-1-Pyrroline-3-hydroxy-5-carboxylate. Hydroxyproline + NADP+ <=> L-1-Pyrroline-3-hydroxy-5-carboxylate + NADPH + H+ (R03293, EC 1.5.1.2). Catalysed by pyrroline-5-carboxylate reductase: proC.
- alpha-D-Ribose 1-phosphate <=> D-Ribose 5-phosphate (R01057, EC 5.4.2.2). Catalysed by phosphomannomutase / phosphoglucomutase: algC.
- UMP <=> UTP. UTP + H2O <=> UMP + Diphosphate (R00662, EC 3.6.1.9, 3.6.1.-). Catalysed by nucleoside triphosphate diphosphatase: mazG; nucleoside triphosphate pyrophosphatase: maf; UTP pyrophosphatase: ygjP (PA14_07290).
- UMP <=> Uridine. UMP + H2O <=> Uridine + Orthophosphate (R00963, EC 3.1.3.5). Catalysed by 5'/3'-nucleotidase: surE.
- UMP <=> Uracil. UMP + Diphosphate <=> Uracil + 5-Phospho-alpha-D-ribose 1-diphosphate (R00966, EC 2.4.2.9). Catalysed by uracil phosphoribosyltransferase: upp (PA14_61470); pyrimidine operon attenuation protein / uracil phosphoribosyltransferase: pyrR (PA14_05270).
- UMP <=> Uracil. UMP + H2O <=> Uracil + D-Ribose 5-phosphate (R12955, EC 3.2.2.10). Catalysed by pyrimidine/purine-5'-nucleotide nucleosidase: PA14_10730.
- Riboflavin <=> FMN. FMN + H2O <=> Riboflavin + Orthophosphate (R00548, EC 3.1.3.102, 3.1.3.2). Catalysed by acid phosphatase (class A): PA14_02380; FMN hydrolase / 5-amino-6-(5-phospho-D-ribitylamino)uracil phosphatase: PA14_69720.
- Thiamin diphosphate <=> Thiamin monophosphate. Thiamin diphosphate + H2O <=> Thiamin monophosphate + Orthophosphate (R00615, EC 3.6.1.-). Catalysed by ribosome biogenesis GTPase / thiamine phosphate phosphatase: PA14_65420.
- Thiamin diphosphate <=> Thiamin triphosphate. Thiamin diphosphate + ADP <=> Thiamin triphosphate + AMP (R11319, EC 2.7.4.3). Catalysed by adenylate kinase: adk.
- 1-Phosphatidyl-D-myo-inositol <=> Inositol 1-phosphate. 1-Phosphatidyl-D-myo-inositol + H2O <=> Inositol 1-phosphate + 1,2-Diacyl-sn-glycerol (R03332, EC 3.1.4.3). Catalysed by phospholipase C: plcN (PA14_21110), plcH (PA14_53360).
- Inositol 1-phosphate <=> myo-Inositol. Inositol 1-phosphate + H2O <=> myo-Inositol + Orthophosphate (R01185, EC 3.1.3.25). Catalysed by myo-inositol-1(or 4)-monophosphatase: suhB.
- Triacylated phosphatidyl-myo-inositol dimannoside <=> Triacylated phosphatidyl-myo-inositol trimannoside. GDP-D-mannose + Triacylated phosphatidyl-myo-inositol dimannoside <=> GDP + Triacylated phosphatidyl-myo-inositol trimannoside (R11994, EC 2.4.1.-). Catalysed by alpha-1,6-mannosyltransferase: PA14_56030.
- Menaquinone <=> Menaquinol. Menaquinone + H+ + NADH <=> Menaquinol + NAD+ (R02964, EC 1.6.5.2). Catalysed by NAD(P)H dehydrogenase (quinone): PA14_48440, PA14_53230, PA14_65760; NAD(P)H dehydrogenase (quinone): wrbA (PA14_22540), wrbA (PA14_51990).
- 4-Hydroxybenzoate <=> 3,4-Dihydroxybenzoate. 4-Hydroxybenzoate + Oxygen + NADPH + H+ <=> 3,4-Dihydroxybenzoate + NADP+ + H2O (R01298, EC 1.14.13.2). Catalysed by p-hydroxybenzoate 3-monooxygenase: pobA (PA14_03050).
- 2-Polyprenyl-6-methoxyphenol <=> 2-Polyprenyl-6-methoxy-1,4-benzoquinone. 2-Polyprenyl-6-methoxyphenol + Oxygen <=> 2-Polyprenyl-6-methoxy-1,4-benzoquinone + H2O (R08773, EC 1.14.13.-). Catalysed by 2-octaprenyl-6-methoxyphenol hydroxylase: ubiH.
- 2-Polyprenyl-6-methoxy-1,4-benzoquinone <=> 2-Polyprenyl-3-methyl-6-methoxy-1,4-benzoquinone. 2-Polyprenyl-6-methoxy-1,4-benzoquinone + S-Adenosyl-L-methionine <=> 2-Polyprenyl-3-methyl-6-methoxy-1,4-benzoquinone + S-Adenosyl-L-homocysteine (R08774). Catalysed by demethylmenaquinone methyltransferase / 2-methoxy-6-polyprenyl-1,4-benzoquinol methylase: ubiE.
- 2-Polyprenyl-3-methyl-6-methoxy-1,4-benzoquinone <=> 2-Polyprenyl-3-methyl-5-hydroxy-6-methoxy-1,4-benzoquinone. 2-Polyprenyl-3-methyl-6-methoxy-1,4-benzoquinone + Reduced acceptor + Oxygen <=> 2-Polyprenyl-3-methyl-5-hydroxy-6-methoxy-1,4-benzoquinone + Acceptor + H2O (R08775, EC 1.14.13.-). Catalysed by 3-demethoxyubiquinol 3-hydroxylase: PA14_08400.
- Links Ubiquinol and Ubiquinone. 2 Ubiquinol + Oxygen + 4 H+ <=> 2 Ubiquinone + 2 H2O + 4 H+ (R11325, EC 7.1.1.7). Catalysed by cytochrome bd ubiquinol oxidase subunit I: cioA (PA14_13030); cytochrome bd ubiquinol oxidase subunit II: cioB (PA14_13040).
- Links Ubiquinol and Ubiquinone. 2 Ubiquinol + Oxygen + 8 H+ <=> 2 Ubiquinone + 2 H2O + 8 H+ (R11335, EC 7.1.1.3). Catalysed by cytochrome o ubiquinol oxidase subunit II: cyoA (PA14_47210); cytochrome o ubiquinol oxidase subunit I: cyoB (PA14_47190).
- meso-2,6-Diaminoheptanedioate <=> UDP-N-acetylmuramoyl-L-alanyl-gamma-D-glutamyl-meso-2,6-diaminopimelate. ATP + UDP-N-acetylmuramoyl-L-alanyl-D-glutamate + meso-2,6-Diaminoheptanedioate <=> ADP + Orthophosphate + UDP-N-acetylmuramoyl-L-alanyl-gamma-D-glutamyl-meso-2,6-diaminopimelate (R02788, EC 6.3.2.13). Catalysed by UDP-N-acetylmuramoyl-L-alanyl-D-glutamate--2,6-diaminopimelate ligase: murE (PA14_57410).
- UDP-N-acetylmuramoyl-L-alanyl-gamma-D-glutamyl-meso-2,6-diaminopimelate <=> UDP-N-acetylmuramoyl-L-alanyl-D-glutamyl-6-carboxy-L-lysyl-D-alanyl-D-alanine. ATP + UDP-N-acetylmuramoyl-L-alanyl-gamma-D-glutamyl-meso-2,6-diaminopimelate + D-Alanyl-D-alanine <=> ADP + Orthophosphate + UDP-N-acetylmuramoyl-L-alanyl-D-glutamyl-6-carboxy-L-lysyl-D-alanyl-D-alanine (R04617, EC 6.3.2.10). Catalysed by UDP-N-acetylmuramoyl-tripeptide--D-alanyl-D-alanine ligase: murF (PA14_57390).
- UDP-N-acetylmuramoyl-L-alanyl-D-glutamyl-6-carboxy-L-lysyl-D-alanyl-D-alanine <=> Undecaprenyl-diphospho-N-acetylmuramoyl-L-alanyl-D-glutamyl-meso-2,6-diaminopimeloyl-D-alanyl-D-alanine. UDP-N-acetylmuramoyl-L-alanyl-D-glutamyl-6-carboxy-L-lysyl-D-alanyl-D-alanine + di-trans,poly-cis-Undecaprenyl phosphate <=> UMP + Undecaprenyl-diphospho-N-acetylmuramoyl-L-alanyl-D-glutamyl-meso-2,6-diaminopimeloyl-D-alanyl-D-alanine (R05630, EC 2.7.8.13). Catalysed by phospho-N-acetylmuramoyl-pentapeptide-transferase: mraY (PA14_57380).
- Undecaprenyl-diphospho-N-acetylmuramoyl-L-alanyl-D-glutamyl-meso-2,6-diaminopimeloyl-D-alanyl-D-alanine <=> Undecaprenyl-diphospho-N-acetylmuramoyl-(N-acetylglucosamine)-L-alanyl-D-glutamyl-meso-2,6-diaminopimeloyl-D-alanyl-D-alanine. Undecaprenyl-diphospho-N-acetylmuramoyl-L-alanyl-D-glutamyl-meso-2,6-diaminopimeloyl-D-alanyl-D-alanine + UDP-N-acetyl-alpha-D-glucosamine <=> Undecaprenyl-diphospho-N-acetylmuramoyl-(N-acetylglucosamine)-L-alanyl-D-glutamyl-meso-2,6-diaminopimeloyl-D-alanyl-D-alanine + UDP (R05032, EC 2.4.1.227). Catalysed by UDP-N-acetylglucosamine--N-acetylmuramyl-(pentapeptide) pyrophosphoryl-undecaprenol N-acetylglucosamine transferase: murG (PA14_57340).
- UDP-glucose <=> D-Glucose 1-phosphate. UDP-glucose + H2O <=> UMP + D-Glucose 1-phosphate (R00287, EC 3.6.1.9). Catalysed by nucleoside triphosphate diphosphatase: mazG.
- alpha,alpha-Trehalose <=> D-Glucose. alpha,alpha-Trehalose + H2O <=> 2 D-Glucose (R00010, EC 3.2.1.28). Catalysed by alpha,alpha-trehalase: treA (PA14_33450).
- Cellobiose <=> D-Glucose. Cellobiose + H2O <=> 2 D-Glucose (R00306, EC 3.2.1.21). Catalysed by beta-glucosidase: bglX.
- Cellodextrin <=> Cellobiose. Cellodextrin + (n-2) H2O <=> (n-2) D-Glucose + Cellobiose (R02887, EC 3.2.1.21). Catalysed by beta-glucosidase: bglX.
- beta-D-Glucoside <=> D-Glucose. beta-D-Glucoside + H2O <=> D-Glucose + ROH (R03527, EC 3.2.1.21). Catalysed by beta-glucosidase: bglX.
- D-Glucuronolactone <=> D-Glucarate. D-Glucuronolactone + NAD+ + 2 H2O <=> D-Glucarate + NADH + H+ (R02957, EC 1.2.1.3). Catalysed by aldehyde dehydrogenase (NAD+): pchA.
- L-Lyxonate <=> 2-Dehydro-3-deoxy-L-arabinonate. L-Lyxonate <=> 2-Dehydro-3-deoxy-L-arabinonate + H2O (R12761, EC 4.2.1.176). Catalysed by L-lyxonate dehydratase: PA14_36070.

Name of this pathway: Metabolic pathways - Pseudomonas aeruginosa UCBPP-PA14
KEGG pathway pau01100
